Pathway: Biosynthesis of various plant secondary metabolites - Anabaena sp. 90
KEGG pathway anb00999
Organism: Anabaena sp. 90 (Prokaryotes > Bacteria > Cyanobacteriota > Anabaena)
Projected from a reference pathway through KEGG orthologs, so not all of it need apply to this organism.
Only part of this genome's gene assignments is listed here.
Class: Metabolism > Biosynthesis of other secondary metabolites

Reactions:
* L-Methionine => S-Adenosyl-L-methionine. Orthophosphate + Diphosphate + S-Adenosyl-L-methionine <=> ATP + L-Methionine + H2O (R00177, EC 2.5.1.6). Catalysed by S-adenosylmethionine synthetase: metK (ANA_C12298).
